ABC transporters - Thermoanaerobacter sp. X513
KEGG pathway thx02010
Organism: Thermoanaerobacter sp. X513 (Prokaryotes > Bacteria > Clostridia > Thermoanaerobacter)
Projected from a reference pathway through KEGG orthologs, so not all of it need apply to this organism.
Class: Environmental Information Processing > Membrane transport

Interactions and regulation (reference wiring, genes placed by orthology)
* Key: -> activation, -| inhibition, => induced expression, =| repressed expression, --- binding, -+- dissociation, ..> indirect effect, -/- lost interaction, ... state change.
* Orthophosphate is linked to the complex of Thet_0945 [pstB] + Thet_0944 [pstA] + Thet_0943 [pstC] + Thet_0942 [pstS] (relation type not given)
* Tungstate is linked to the complex of Thet_1513 [tupC] + Thet_1514 [tupB] + Thet_1515 [tupA] (relation type not given)
* Sodium cation is linked to the complex of Thet_0409 [natA]/Thet_0385 [natA] + Thet_0410 [natB]/Thet_0386 [natB] (relation type not given)
* Molybdate is linked to Thet_1505 [modB] (relation type not given)
* L-Arginine/L-Lysine/L-Histidine is linked to the complex of Thet_0518 [artP] + Thet_0519 [artQ] + Thet_0520 [artR] (relation type not given)
* Maltose/Maltodextrin is linked to Thet_1871 [msmX] (relation type not given)
* Betaine/Choline/L-Proline is linked to the complex of Thet_1709 [opuA] + Thet_1708 [opuBD] + Thet_1707 [opuC] (relation type not given)
* Galactose oligosaccharide/Cyclomaltodextrin/Maltodextrin is linked to the complex of Thet_1871 [msmX] + Thet_1727 [ganQ] + Thet_1728 [ganP] + Thet_1729 [cycB] (relation type not given)
* L-Valine/L-Leucine/L-Isoleucine is linked to Thet_0629 [livF] (relation type not given)
* Melibiose/Raffinose/Isomaltotriose is linked to the complex of Thet_1871 [msmX] + Thet_1820 [msmG] + Thet_1821 [msmF] + Thet_1822 [msmE] (relation type not given)
* Mannitol/D-Sorbitol is linked to Thet_1871 [msmX] (relation type not given)
* D-Methionine is linked to the complex of Thet_1131 [metN] + Thet_1130 [metI] + Thet_1129 [metQ] (relation type not given)
* Sucrose/Maltose/alpha,alpha-Trehalose is linked to Thet_1871 [msmX] (relation type not given)
* Oligopeptide is linked to the complex of Thet_0603 [oppF]/Thet_2307 [oppF] + Thet_0602 [oppD]/Thet_2306 [oppD] + Thet_0601 [oppC]/Thet_2305 [oppC] + Thet_0600 [oppB]/Thet_2304 [oppB] + Thet_0599 [oppA]/Thet_2303 [oppA] (relation type not given)
* alpha,alpha-Trehalose/Maltose is linked to the complex of Thet_0442 [thuG] + Thet_0443 [thuF] + Thet_0444 [thuE] (relation type not given)
* alpha,alpha-Trehalose is linked to the complex of Thet_0740 [treU] + Thet_0739 [treT] + Thet_0741 [treS] (relation type not given)
* Cellobiose is linked to Thet_1871 [msmX] (relation type not given)
* alpha-1,5-L-Arabinobiose/alpha-1,5-L-Arabinotriose/alpha-1,5-L-Arabinotetraose is linked to Thet_1871 [msmX] (relation type not given)
* Chitobiose is linked to Thet_1871 [msmX] (relation type not given)
* D-Glucose/D-Mannose is linked to Thet_1871 [msmX] (relation type not given)
* Adenosine/Inosine/Uridine is linked to the complex of Thet_0448 [bmpA] + Thet_0451 [nupC] + Thet_0449 [nupA] + Thet_0450 [nupB] (relation type not given)
* Zinc cation is linked to the complex of Thet_0319 [znuC] + Thet_0318 [znuB] + Thet_0320 [znuA] (relation type not given)
* D-Xylose is linked to the complex of Thet_0193 [xylG] + Thet_0195 [xylH] + Thet_0191 [xylF]/Thet_0266 [xylF] (relation type not given)
* AI-2/D-Ribose/D-Xylose is linked to the complex of Thet_0201 [rbsA]/Thet_1926 [rbsA] + Thet_0202 [rbsC]/Thet_1925 [rbsC] + Thet_0203 [rbsB]/Thet_1928 [rbsB] (relation type not given)
* Cobalt ion is linked to the complex of Thet_0367 [cbiQ]/Thet_0228 [cbiQ] + Thet_0230 [cbiM]/Thet_0365 [cbiM] + Thet_0368 [cbiO]/Thet_0227 [cbiO] + Thet_0366 [cbiN]/Thet_0229 [cbiN] (relation type not given)
* Nickel is linked to the complex of Thet_0367 [cbiQ]/Thet_0228 [cbiQ] + Thet_0230 [cbiM]/Thet_0365 [cbiM] + Thet_0368 [cbiO]/Thet_0227 [cbiO] (relation type not given)
* Biotin is linked to Thet_0722 [bioY] (relation type not given)
* Biotin is linked to the complex of Thet_1058 [ecfT]/Thet_2017 [ecfT] + Thet_2019 [ecfA1] + Thet_0722 [bioY] + Thet_2018 [ecfA2] (relation type not given)

Genes
* Thet_1515: extracellular solute-binding protein family 1 [K05772]
* Thet_1514: binding-protein-dependent transport systems inner membrane component [K05773]
* Thet_1513: ABC transporter related protein [K06857; EC 7.3.2.6]
* Thet_1505: ABC transporter permease protein [K02018]
* Thet_1707: Substrate-binding region of ABC-type glycine betaine transport system [K05845]
* Thet_1708: binding-protein-dependent transport systems inner membrane component [K05846]
* Thet_1709: glycine betaine/L-proline ABC transporter, ATPase subunit [K05847; EC 7.6.2.9]
* Thet_1871: ABC transporter related protein [K10112; EC 7.5.2.-]
* Thet_1729: extracellular solute-binding protein family 1 [K15770]
* Thet_1728: binding-protein-dependent transport systems inner membrane component [K15771]
* Thet_1727: binding-protein-dependent transport systems inner membrane component [K15772]
* Thet_1822: extracellular solute-binding protein family 1 [K10117]
* Thet_1821: binding-protein-dependent transport systems inner membrane component [K10118]
* Thet_1820: binding-protein-dependent transport systems inner membrane component [K10119]
* Thet_0444: extracellular solute-binding protein family 1 [K10236]
* Thet_0443: binding-protein-dependent transport systems inner membrane component [K10237]
* Thet_0442: binding-protein-dependent transport systems inner membrane component [K10238]
* Thet_0741: extracellular solute-binding protein family 1 [K17311]
* Thet_0739: binding-protein-dependent transport systems inner membrane component [K17312]
* Thet_0740: binding-protein-dependent transport systems inner membrane component [K17313]
* Thet_0267: periplasmic sugar-binding protein [K10546]
* Thet_0269: inner-membrane translocator [K10547]
* Thet_0268: ABC transporter related protein [K10548; EC 7.5.2.-]
* Thet_0448: basic membrane lipoprotein [K07335]
* Thet_0450: inner-membrane translocator [K23535]
* Thet_0451: inner-membrane translocator [K23536]
* Thet_0449: ABC transporter related protein [K23537]
* Thet_0203: periplasmic binding protein/LacI transcriptional regulator [K10439]
* Thet_1928: two-component sensor histidine kinase/response regulator [K10439]
* Thet_0202: inner-membrane translocator [K10440]
* Thet_1925: inner-membrane translocator [K10440]
* Thet_0201: ABC transporter related protein [K10441; EC 7.5.2.7]
* Thet_1926: ABC transporter related protein [K10441; EC 7.5.2.7]
* Thet_0200: RbsD or FucU transport [K06726; EC 5.4.99.62]
* Thet_0191: D-xylose ABC transporter, periplasmic substrate-binding protein [K10543]
* Thet_0266: monosaccharide-transporting ATPase [K10543]
* Thet_0195: inner-membrane translocator [K10544]
* Thet_0193: ABC transporter related protein [K10545; EC 7.5.2.10]
* Thet_0942: phosphate binding protein [K02040]
* Thet_0943: phosphate ABC transporter, inner membrane subunit PstC [K02037]
* Thet_0944: phosphate ABC transporter, inner membrane subunit PstA [K02038]
* Thet_0945: phosphate ABC transporter, ATPase subunit [K02036; EC 7.3.2.1]
* Thet_0518: extracellular solute-binding protein family 3 [K23059]
* Thet_0519: polar amino acid ABC transporter, inner membrane subunit [K17077]
* Thet_0520: ABC transporter related protein [K23060; EC 7.4.2.1]
* Thet_0629: ABC transporter related protein [K01996]
* Thet_1129: lipoprotein, YaeC family [K02073]
* Thet_1130: binding-protein-dependent transport systems inner membrane component [K02072]
* Thet_1131: ABC transporter related protein [K02071]
* Thet_0599: extracellular solute-binding protein family 5 [K15580]
* Thet_2303: extracellular solute-binding protein family 5 [K15580]
* Thet_0600: binding-protein-dependent transport systems inner membrane component [K15581]
* Thet_2304: binding-protein-dependent transport systems inner membrane component [K15581]
* Thet_0601: binding-protein-dependent transport systems inner membrane component [K15582]
* Thet_2305: binding-protein-dependent transport systems inner membrane component [K15582]
* Thet_0602: oligopeptide/dipeptide ABC transporter, ATPase subunit [K15583]
* Thet_2306: oligopeptide/dipeptide ABC transporter, ATPase subunit [K15583]
* Thet_0603: oligopeptide/dipeptide ABC transporter, ATPase subunit [K10823]
* Thet_2307: oligopeptide/dipeptide ABC transporter, ATPase subunit [K10823]
* Thet_0320: periplasmic solute binding protein [K09815]
* Thet_0318: ABC-3 protein [K09816]
* Thet_0319: ABC transporter related protein [K09817; EC 7.2.2.20]
* Thet_0366: cobalt transport protein [K02009]
* Thet_0229: hypothetical protein [K02009]
* Thet_0230: cobalamin (vitamin B12) biosynthesis CbiM protein [K02007]
* Thet_0365: cobalamin biosynthesis protein CbiM [K02007]
* Thet_0367: cobalt ABC transporter, inner membrane subunit CbiQ [K02008]
* Thet_0228: cobalt ABC transporter, inner membrane subunit CbiQ [K02008]
* Thet_0368: cobalt ABC transporter, ATPase subunit [K02006]
* Thet_0227: ABC transporter related protein [K02006]
* Thet_0722: BioY protein [K03523]
* Thet_1058: cobalt transport protein [K16785]
* Thet_2017: cobalt transport protein [K16785]
* Thet_2019: ABC transporter related protein [K16786; EC 7.-.-.-]
* Thet_2018: ABC transporter related protein [K16787; EC 7.-.-.-]
* Thet_0410: ABC-2 type transporter [K09696]
* Thet_0386: ABC-2 type transporter [K09696]
* Thet_0409: ABC transporter related protein [K09697; EC 7.2.2.4]
* Thet_0385: ABC transporter related protein [K09697; EC 7.2.2.4]
* Thet_1868: protein of unknown function DUF214 [K09811]
* Thet_1869: cell division ATP-binding protein FtsE [K09812]
* Thet_0755: ABC transporter related protein [K18889]
* Thet_0754: ABC transporter related protein [K18890]
* Thet_2295: ABC transporter related protein [K18887]
* Thet_2294: ABC transporter related protein [K18888]
